Taurine and hypotaurine metabolism in Gardnerella vaginalis
Subsystem of 2702.488 (emmamglass/bacterialvaginosis_interactions), a genome-scale metabolic model of Gardnerella vaginalis. It holds 3 reactions and 2 genes.
The model file names no subsystems; reactions are grouped by the subsystem or pathway that their identifiers have in BiGG, VMH, KEGG or MetaCyc, so a group may be only a fragment of its pathway.
Gene identifiers with a prefix, such as gvh:HMPREF9231_0976, appear to be sequence matches in KEGG and can belong to other species.

1. Acetate Kinase (Ec:2.7.2.1), EC 2.7.2.15
   ATP + Acetate <=> Acetylphosphate + ADP  (cytosol)
   Genes: gvh:HMPREF9231_0976

2. Acetyl-Coa:Phosphate Acetyltransferase, EC 2.3.1.8
   Phosphate + Acetyl-CoA <=> CoA + Acetylphosphate  (cytosol)
   Genes: gvh:HMPREF9231_0975

3. Cysteamine:oxygen oxidoreductase, EC 1.13.11.19
   Cysteamine + O2 <=> Hypotaurine + H+  (cytosol)